# Cardiolipin Biosynthesis CL(18:2(9Z,12Z)/20:2(11Z,14Z)/14:0/18:0) (SMP0657815)

Organism: Rattus norvegicus
Category: Metabolite Pathway / Metabolic
Propagated by homology from SMP0217922

## Summary
Cardiolipin (CL) is an important component of the inner mitochondrial membrane where it constitutes about 20% of the total lipid composition. It is essential for the optimal function of numerous enzymes that are involved in mitochondrial energy metabolism (Wikipedia). Cardiolipin biosynthesis occurs mainly in the mitochondria, but there also exists an alternative synthesis route for CDP-diacylglycerol that takes place in the endoplasmic reticulum. This second route may supplement this pathway. All membrane-localized enzymes are coloured dark green in the image. First, dihydroxyacetone phosphate (or glycerone phosphate) from glycolysis is used by the cytosolic enzyme glycerol-3-phosphate dehydrogenase [NAD(+)] to synthesize sn-glycerol 3-phosphate. Second, the mitochondrial outer membrane enzyme glycerol-3-phosphate acyltransferase esterifies an acyl-group to the sn-1 position of sn-glycerol 3-phosphate to form 1-acyl-sn-glycerol 3-phosphate (lysophosphatidic acid or LPA). Third, the enzyme 1-acyl-sn-glycerol-3-phosphate acyltransferase converts LPA into phosphatidic acid (PA or 1,2-diacyl-sn-glycerol 3-phosphate) by esterifying an acyl-group to the sn-2 position of the glycerol backbone. PA is then transferred to the inner mitochondrial membrane to continue cardiolipin synthesis. Fourth, magnesium-dependent phosphatidate cytidylyltransferase catalyzes the conversion of PA into CDP-diacylglycerol. Fifth, CDP-diacylglycerol--glycerol-3-phosphate 3-phosphatidyltransferase synthesizes phosphatidylglycerophosphate (PGP). Sixth, phosphatidylglycerophosphatase and protein-tyrosine phosphatase dephosphorylates PGP to form phosphatidylglycerol (PG). Last, cardiolipin synthase catalyzes the synthesis of cardiolipin by transferring a phosphatidyl group from a second CDP-diacylglycerol to PG. It requires a divalent metal cation cofactor.

## References
PMID 15057822, PMID 22673903, PMID 15489334, PMID 15632090